blankName (saracardoso/Metabolic_Models): Carnitine shuttle (peroxisomal)
Organism: Homo sapiens
8 reactions and 7 genes.

1. MAR03027
   L-carnitine [cytosol] + malonyl-carnitin [peroxisome] => L-carnitine [peroxisome] + malonyl-carnitin [cytosol]
   Evidence: PMID 14598172, 18406340, 6361812, 8132483, 1735445, 1988962, 2351134, 2355017, 7892212
   MetaNetX MNXR105420 Closed in the default model.

2. MAR03035
   L-carnitine [cytosol] + O-propanoylcarnitine [peroxisome] <=> L-carnitine [peroxisome] + O-propanoylcarnitine [cytosol]
   Genes: SLC25A20 or SLC25A29
   MetaNetX MNXR96897

3. MAR03037, EC 2.3.1.137
   CoA + O-propanoylcarnitine <=> L-carnitine + propanoyl-CoA  (peroxisome)
   Genes: CRAT
   Evidence: PMID 2351134, 12562770
   MetaNetX MNXR124918

4. MAR03028, EC 2.3.1.21
   CoA + malonyl-carnitin => L-carnitine + malonyl-CoA  (peroxisome)
   Genes: CPT1A or CPT1C or CPT1B
   Evidence: PMID 1735445, 1988962, 2355017, 6361812, 7892212
   KEGG R01923; MetaNetX MNXR105343, MNXR107232 Closed in the default model.

5. MAR03029
   L-carnitine [cytosol] + O-acetylcarnitine [peroxisome] => L-carnitine [peroxisome] + O-acetylcarnitine [cytosol]
   Genes: CRAT
   Evidence: PMID 14598172, 1735445, 18406340, 1988962, 2351134, 2355017, 6361812, 7892212, 8132483
   MetaNetX MNXR96898 Closed in the default model.

6. MAR03030, EC 2.3.1.7
   CoA + O-acetylcarnitine => acetyl-CoA + L-carnitine  (peroxisome)
   Genes: CRAT
   Evidence: PMID 2351134, 12562770, 14598172, 2351134, 6361812, 8132483
   KEGG R02396; MetaNetX MNXR96926 Closed in the default model.

7. MAR03033
   L-carnitine [cytosol] + L-octanoylcarnitine [peroxisome] => L-carnitine [peroxisome] + L-octanoylcarnitine [cytosol]
   Genes: SLC25A20 or SLC25A29
   Evidence: PMID 14598172, 18406340, 6361812, 8132483, 1735445, 1988962, 2351134, 2355017, 7892212
   MetaNetX MNXR105416 Closed in the default model.

8. MAR03034, EC 2.3.1.137
   CoA + L-octanoylcarnitine => L-carnitine + octanoyl-CoA  (peroxisome)
   Genes: CROT
   Evidence: PMID 1735445, 1988962, 2355017, 6361812, 7892212
   KEGG R03779; MetaNetX MNXR108416, MNXR96425 Closed in the default model.